Riboflavin metabolism in Helicobacter cinaedi
Subsystem of 213.62 (emmamglass/PATHGENN), a genome-scale metabolic model of Helicobacter cinaedi. It holds 8 reactions and 7 genes.
The model file names no subsystems; reactions are grouped by the subsystem or pathway that their identifiers have in BiGG, VMH, KEGG or MetaCyc, so a group may be only a fragment of its pathway.
The model names genes by KEGG entries, such as hcb:HCBAA847_0657. These are probably homologs, not this organism's own genes.

- D-Ribulose5-phosphate → 3-4-dihydroxy-2-butanone4-phosphate + Formate + H+ in the cytosol. 3,4-Dihydroxy-2-butanone 4-phosphate synthase (EC 4.1.99.12), encoded by hcb:HCBAA847_0657.
- 4--1-D-Ribitylamino-5-aminouracil + 3-4-dihydroxy-2-butanone4-phosphate → 2 H2O + Phosphate + H+ + 6-7-Dimethyl-8--1-D-ribityllumazine in the cytosol. 5-amino-6-(D-ribitylamino)uracil butanedionetransferase (EC 2.5.1.78), encoded by hcp:HCN_0837.
- 2 6-7-Dimethyl-8--1-D-ribityllumazine + H+ → 4--1-D-Ribitylamino-5-aminouracil + Riboflavin in the cytosol. 6,7-Dimethyl-8-(1-D-ribityl)lumazine:6,7-dimethyl-8-(1-D-ribityl) (EC 2.5.1.9), encoded by hcp:HCN_1954.
- Riboflavin + ATP ⇌ ADP + FMN in the cytosol. ATP:riboflavin 5'-phosphotransferase (EC 2.7.1.26), encoded by hcp:HCN_1609 or sbr:SY1_23010.
- ATP + FMN → PPi + FAD in the cytosol. ATP:FMN adenylyltransferase (EC 2.7.7.2), encoded by hcp:HCN_1609 or sbr:SY1_23010.
- 3 H2O + GTP → 2,5-Diamino-6-(5'-phosphoribosylamino)-4-pyrimidineone + PPi + Formate + 3 H+ in the cytosol. GTP 7,8-8,9-dihydrolase (diphosphate-forming) (EC 3.5.4.25), encoded by hcb:HCBAA847_0657 or hcp:HCN_0833.
- H2O + H+ + 2,5-Diamino-6-(5'-phosphoribosylamino)-4-pyrimidineone → 5-Amino-6--5-phosphoribosylaminouracil + NH3 in the cytosol. 2,5-Diamino-6-hydroxy-4-(5-phosphoribosylamino)-pyrimidine 2-aminohydrolase (EC 3.5.4.26), encoded by hcp:HCN_0357.
- 5-Amino-6--5-phosphoribitylaminouracil + NADP ⇌ NADPH + H+ + 5-Amino-6--5-phosphoribosylaminouracil in the cytosol. 5-Amino-6-(5-Phosphoribitylamino)Uracil:Nadp+ 1'-Oxidoreductase (EC 1.1.1.193), encoded by hcp:HCN_0357.